Ectocarpus_Saccharina_orthofinder (natJimenez/eukaryo_methods): CDP-diacylglycerol biosynthesis I
Organism: an organism or community that the file does not name
4 reactions and 21 genes.

1. glycerol-3-phosphate dehydrogenase (GLYC3PDEHYDROGBIOSYN-RXN)
   H+ + glycerone phosphate + NAD(P)H => sn-glycerol 3-phosphate + NAD(P)+  (cytosol)
   Genes: (CBJ31722.1) or (CBJ32452.1)

2. acyl-CoA:sn-glycerol-3-phosphate 1-O-acyltransferase (RXN-1381)
   an acyl-CoA + sn-glycerol 3-phosphate => a 1-acyl-sn-glycerol 3-phosphate + CoA  (cytosol)
   Genes: (CBJ27079.1) or (CBJ25625.1)

3. acyl-CoA:1-acyl-sn-glycerol-3-phosphate 2-O-acyltransferase (RXN-1623)
   a 1-acyl-sn-glycerol 3-phosphate + an acyl-CoA => CoA + a 1,2-diacyl-sn-glycerol 3-phosphate  (cytosol)
   Genes: (CBN75121.1) or (CBN75188.1) or (CBN78066.1) or (CBJ29775.1) or (CBN79068.1) or (CBJ26621.1) or (CBJ33474.1) or (CBJ26656.1) or (CBJ27128.1) or (CBN75175.1)

4. CTP:phosphatidate cytidyltransferase (CDPDIGLYSYN-RXN)
   CTP + a 1,2-diacyl-sn-glycerol 3-phosphate + H+ => a CDP-diacylglycerol + diphosphate  (cytosol)
   Genes: (CBJ25849.1) or (CBJ48773.1) or (CBJ30286.1) or (CBJ28014.1) or (CBJ31820.1) or (CBN74856.1) or (CBJ49178.1)

Genes: CBJ25849.1, CBJ48773.1, CBJ30286.1, CBJ28014.1, CBJ31820.1, CBN74856.1, CBJ49178.1, CBJ31722.1, CBJ32452.1, CBJ27079.1, CBJ25625.1, CBN75121.1, CBN75188.1, CBN78066.1, CBJ29775.1, CBN79068.1, CBJ26621.1, CBJ33474.1, CBJ26656.1, CBJ27128.1, CBN75175.1